One subsystem of Alcanivorax-pacificus (paromita98/RECONSTRUCTION-OF-GENOME-SCALE-METABOLIC-MODEL), a genome-scale metabolic model of Isoalcanivorax pacificus: 7 reactions and 4 genes.

- NAD + 1,2-Ethanediol <=> H+ + NADH + Glycolaldehyde in the cytosol. 1,2-Ethanediol:NAD+ oxidoreductase (EC 1.1.1.77), no gene assigned.
- NAD + 1,2-Propanediol <=> H+ + NADH + L-Lactaldehyde in the cytosol. Propane-1,2-diol:NAD+ oxidoreductase (EC 1.1.1.77), no gene assigned.
- NAD + (2S)-propane-1,2-diol <=> H+ + NADH + L-Lactaldehyde in the cytosol. (S)-Propane-1,2-diol:NAD+ oxidoreductase (EC 1.1.1.77), no gene assigned.
- NAD + (R)-1,2-Propanediol <=> H+ + NADH + D-Lactaldehyde in the cytosol. (R)-Propane-1,2-diol:NAD+ oxidoreductase (EC 1.1.1.77), no gene assigned.
- H2O + NAD + D-Lactaldehyde => 2 H+ + NADH + D-Lactate in the cytosol. (R)-Lactaldehyde:NAD+ 2-oxidoreductase (EC 1.2.1.47), encoded by NZ_CP004387_1_1313383_1312028 or NZ_CP004387_1_1556292_1557737 or NZ_CP004387_1_1605592_1607118 or NZ_CP004387_1_773321_771885.
- 2 Cytochrome c3+ + D-Lactate => 2 H+ + Pyruvate + 2 Cytochrome c2+ in the cytosol. (R)-Lactate:ferricytochrome-c 2-oxidoreductase (EC 1.1.2.4), no gene assigned.
- NAD + D-Lactaldehyde <=> H+ + NADH + 2-Oxopropanal in the cytosol. (R)-Lactaldehyde:NAD+ oxidoreductase (EC 1.1.1.78), no gene assigned.

Subsystem: methylglyoxal degradation VI